# Biosynthesis of nucleotide sugars - Prochlorococcus marinus subsp. pastoris CCMP1986
KEGG pathway pmm01250
Organism: Prochlorococcus marinus subsp. pastoris CCMP1986 (Prokaryotes > Bacteria > Cyanobacteriota > Prochlorococcus)
Genes are placed on KEGG's reference pathway by orthology. The organism may not use every step.
Class: Pathway map

UDP-MurNAc biosynthesis, Fru-6P => UDP-MurNAc (module M00995, complete in this genome):
1. D-Fructose 6-phosphate => D-Glucosamine 6-phosphate. L-Glutamine + D-Fructose 6-phosphate <=> L-Glutamate + D-Glucosamine 6-phosphate (R00768, EC 2.6.1.16). Catalysed by glutamine---fructose-6-phosphate transaminase (isomerizing): glmS (PMM1606).
2. D-Glucosamine 6-phosphate => alpha-D-Glucosamine 1-phosphate. alpha-D-Glucosamine 1-phosphate <=> D-Glucosamine 6-phosphate (R02060, EC 5.4.2.10). Catalysed by phosphoglucosamine mutase: PMM0241.
3. alpha-D-Glucosamine 1-phosphate => N-Acetyl-alpha-D-glucosamine 1-phosphate. Acetyl-CoA + alpha-D-Glucosamine 1-phosphate <=> CoA + N-Acetyl-alpha-D-glucosamine 1-phosphate (R05332, EC 2.3.1.157). Catalysed by bifunctional UDP-N-acetylglucosamine pyrophosphorylase / glucosamine-1-phosphate N-acetyltransferase: glmU (PMM0611).
4. N-Acetyl-alpha-D-glucosamine 1-phosphate => UDP-N-acetyl-alpha-D-glucosamine. UTP + N-Acetyl-alpha-D-glucosamine 1-phosphate <=> Diphosphate + UDP-N-acetyl-alpha-D-glucosamine (R00416, EC 2.7.7.23). Catalysed by bifunctional UDP-N-acetylglucosamine pyrophosphorylase / glucosamine-1-phosphate N-acetyltransferase: glmU.
5. UDP-N-acetyl-alpha-D-glucosamine => UDP-N-acetyl-3-(1-carboxyvinyl)-D-glucosamine. Phosphoenolpyruvate + UDP-N-acetyl-alpha-D-glucosamine <=> UDP-N-acetyl-3-(1-carboxyvinyl)-D-glucosamine + Orthophosphate (R00660, EC 2.5.1.7). Catalysed by UDP-N-acetylglucosamine 1-carboxyvinyltransferase: putative_murA (PMM1300).
6. UDP-N-acetyl-3-(1-carboxyvinyl)-D-glucosamine => UDP-N-acetylmuramate. UDP-N-acetylmuramate + NAD+ <=> UDP-N-acetyl-3-(1-carboxyvinyl)-D-glucosamine + NADH + H+ (R03191, EC 1.3.1.98). Catalysed by UDP-N-acetylmuramate dehydrogenase: murB (PMM0021). Alternatively: UDP-N-acetylmuramate + NADP+ <=> UDP-N-acetyl-3-(1-carboxyvinyl)-D-glucosamine + NADPH + H+ (R03192, EC 1.3.1.98). Catalysed by UDP-N-acetylmuramate dehydrogenase: murB.

UDP-Glc biosynthesis, Glc => UDP-Glc (module M00549, complete in this genome):
1. alpha-D-Glucose => alpha-D-Glucose 6-phosphate. ATP + alpha-D-Glucose <=> ADP + alpha-D-Glucose 6-phosphate (R01786, EC 2.7.1.2). Catalysed by glucokinase: PMM0596.
2. alpha-D-Glucose 6-phosphate => D-Glucose 1-phosphate. D-Glucose 1-phosphate <=> alpha-D-Glucose 6-phosphate (R00959, EC 5.4.2.2). Catalysed by phosphoglucomutase: pgm (PMM0076).
3. D-Glucose 1-phosphate => UDP-glucose. UTP + D-Glucose 1-phosphate <=> Diphosphate + UDP-glucose (R00289, EC 2.7.7.9). Catalysed by UTP---glucose-1-phosphate uridylyltransferase: PMM0152.

GDP-L-Fuc biosynthesis, GDP-Man => GDP-L-Fuc (module M01016, complete in this genome):
1. GDP-mannose => GDP-4-dehydro-6-deoxy-D-mannose. GDP-mannose <=> GDP-4-dehydro-6-deoxy-D-mannose + H2O (R00888, EC 4.2.1.47). Catalysed by GDPmannose 4,6-dehydratase: gmd (PMM1208).
2. GDP-4-dehydro-6-deoxy-D-mannose => GDP-L-fucose. GDP-L-fucose + NADP+ <=> GDP-4-dehydro-6-deoxy-D-mannose + NADPH + H+ (R05692, EC 1.1.1.271). Catalysed by GDP-L-fucose synthase: PMM1207.

UDP-GlcA/GalA biosynthesis, UDP-Glc => UDP-GlcA => UDP-GalA (module M00999, complete in this genome):
1. UDP-glucose => UDP-glucuronate. UDP-glucose + H2O + 2 NAD+ <=> UDP-glucuronate + 2 NADH + 2 H+ (R00286, EC 1.1.1.22). Catalysed by UDPglucose 6-dehydrogenase: ugd (PMM1261).
2. UDP-glucuronate <=> UDP-D-galacturonate (R01385, EC 5.1.3.6). Catalysed by UDP-glucuronate 4-epimerase: PMM1210.

CDP-Tyv biosynthesis, Glc-1P => CDP-Par => CDP-Tyv (module M01029, partly present):
1. D-Glucose 1-phosphate => CDP-glucose. CTP + D-Glucose 1-phosphate <=> Diphosphate + CDP-glucose (R00956, EC 2.7.7.33). Catalysed by glucose-1-phosphate cytidylyltransferase: ddhA (PMM1204).
2. CDP-glucose => CDP-4-dehydro-6-deoxy-D-glucose. CDP-glucose <=> CDP-4-dehydro-6-deoxy-D-glucose + H2O (R02426, EC 4.2.1.45). Catalysed by CDP-glucose 4,6-dehydratase: rfbG (PMM1203).
3. CDP-4-dehydro-6-deoxy-D-glucose => CDP-4-dehydro-3,6-dideoxy-D-glucose. CDP-4-dehydro-3,6-dideoxy-D-glucose + NAD+ + H2O <=> CDP-4-dehydro-6-deoxy-D-glucose + NADH + H+ (R03391, EC 1.17.1.1). Catalysed by CDP-4-dehydro-6-deoxyglucose reductase, E1: PMM1205. Alternatively: CDP-4-dehydro-3,6-dideoxy-D-glucose + NADP+ + H2O <=> CDP-4-dehydro-6-deoxy-D-glucose + NADPH + H+ (R03392, EC 1.17.1.1). Catalysed by CDP-4-dehydro-6-deoxyglucose reductase, E1: PMM1205.
4. CDP-4-dehydro-3,6-dideoxy-D-glucose => CDP-3,6-dideoxy-D-glucose. Reaction R04265. No gene is listed for this step.
5. CDP-3,6-dideoxy-D-glucose <=> CDP-3,6-dideoxy-D-mannose (R04266, EC 5.1.3.10). Catalysed by CDP-paratose 2-epimerase: PMM1201.

GDP-DDmanHep biosynthesis, sedoheptulose-7P => GDP-DDmanHep (module M01028, partly present):
1. Sedoheptulose 7-phosphate <=> D-glycero-alpha-D-manno-Heptose 7-phosphate (R09769, EC 5.3.1.28). Catalysed by D-sedoheptulose 7-phosphate isomerase: PMM1217.
2. D-glycero-alpha-D-manno-Heptose 7-phosphate => D-glycero-alpha-D-manno-Heptose 1,7-bisphosphate. Reaction R09770. No gene is listed for this step.
3. D-glycero-alpha-D-manno-Heptose 1,7-bisphosphate => D-glycero-alpha-D-manno-Heptose 1-phosphate. D-glycero-alpha-D-manno-Heptose 1,7-bisphosphate + H2O <=> D-glycero-alpha-D-manno-Heptose 1-phosphate + Orthophosphate (R09771, EC 3.1.3.83). Catalysed by D-glycero-D-manno-heptose 1,7-bisphosphate phosphatase: PMM1214.
4. D-glycero-alpha-D-manno-Heptose 1-phosphate => GDP-D-glycero-alpha-D-manno-heptose. Reaction R09772. No gene is listed for this step.

Further reactions:
* Sedoheptulose 7-phosphate <=> D-glycero-beta-D-manno-Heptose 7-phosphate (R05645, EC 5.3.1.28). Catalysed by D-sedoheptulose 7-phosphate isomerase: PMM1217.
* D-glycero-beta-D-manno-Heptose 1,7-bisphosphate => D-glycero-beta-D-manno-Heptose 1-phosphate. D-glycero-beta-D-manno-Heptose 1,7-bisphosphate + H2O <=> D-glycero-beta-D-manno-Heptose 1-phosphate + Orthophosphate (R05647, EC 3.1.3.82). Catalysed by D-glycero-D-manno-heptose 1,7-bisphosphate phosphatase: PMM1214.
* dTDP-glucose => dTDP-4-oxo-6-deoxy-D-glucose. dTDP-glucose <=> dTDP-4-oxo-6-deoxy-D-glucose + H2O (R06513, EC 4.2.1.46). Catalysed by dTDP-glucose 4,6-dehydratase: PMM1257.
* D-Mannose 1-phosphate => GDP-mannose. GTP + D-Mannose 1-phosphate <=> Diphosphate + GDP-mannose (R00885, EC 2.7.7.13). Catalysed by mannose-1-phosphate guanylyltransferase: PMM1216; mannose-1-phosphate guanylyltransferase: manC (PMM1196).
* dTDP-4-dehydro-beta-L-rhamnose => dTDP-L-rhamnose. dTDP-L-rhamnose + NADP+ <=> dTDP-4-dehydro-beta-L-rhamnose + NADPH + H+ (R02777, EC 1.1.1.133). Catalysed by dTDP-4-dehydrorhamnose reductase: rfbD (PMM1233).
* UDP-glucuronate => UDP-D-xylose. UDP-glucuronate <=> UDP-D-xylose + CO2 (R01384, EC 4.1.1.35). Catalysed by UDP-glucuronate decarboxylase: PMM1260.
* UDP-glucose <=> UDP-alpha-D-galactose (R00291, EC 5.1.3.2). Catalysed by UDP-glucose 4-epimerase: galE (PMM1209).
* D-Glucose 1-phosphate => ADP-glucose. ATP + D-Glucose 1-phosphate <=> Diphosphate + ADP-glucose (R00948, EC 2.7.7.27). Catalysed by glucose-1-phosphate adenylyltransferase: glgC (PMM0769).
* alpha-D-Glucose 6-phosphate <=> D-Fructose 6-phosphate (R13199, EC 5.3.1.9). Catalysed by glucose-6-phosphate isomerase: pgi (PMM0890).
* UDP-glucose => UDP-6-sulfoquinovose. UDP-glucose + Sulfite <=> UDP-6-sulfoquinovose + H2O (R05775, EC 3.13.1.1). Catalysed by UDP-sulfoquinovose synthase: sqdB (PMM1665).
* D-Fructose => D-Fructose 6-phosphate. ATP + D-Fructose <=> ADP + D-Fructose 6-phosphate (R00760, EC 2.7.1.4). Catalysed by fructokinase: PMM1627.

Modules complete in this genome:
* UDP-Glc biosynthesis, Glc => UDP-Glc (M00549)
* UDP-GlcNAc biosynthesis, prokaryotes, Fru-6P => UDP-GlcNAc (M00909)
* UDP-MurNAc biosynthesis, Fru-6P => UDP-MurNAc (M00995)
* GDP-L-Fuc biosynthesis, GDP-Man => GDP-L-Fuc (M01016)
* UDP-GlcA/GalA biosynthesis, UDP-Glc => UDP-GlcA => UDP-GalA (M00999)
